Methionine and cysteine metabolism in Mycobacterium avium subsp paratuberculosis S397
Subsystem of AGORA2 Mycobacterium avium subsp paratuberculosis S397, a genome-scale metabolic model of Mycobacterium avium subsp paratuberculosis S397, version 2.01. It holds 32 reactions and 46 genes.
Reactions are grouped by the subsystem they have in other AGORA2 strains.

1. homoserine O-trans-acetylase, EC 2.3.1.31
   Acetyl-CoA + L-homoserine <=> O-Acetyl-L-homoserine + CoA  (cytoplasm)
   Genes: 1010838.3.2305.peg

2. O-acetylhomoserine (thiol)-lyase, EC 2.5.1.49
   O-Acetyl-L-homoserine + Hydrogen sulfide => Acetate + H+ + L-homocysteine  (cytoplasm)
   Genes: 1010838.3.1716.peg or 1010838.3.2306.peg

3. O-Acetyl-L-homoserine acetate-lyase, EC 2.5.1.49
   O-Acetyl-L-homoserine + Reduced thioredoxin + thiosulfate(2-) <=> Acetate + H+ + L-homocysteine + Sulfite + Oxidized thioredoxin  (cytoplasm)
   Genes: MAPS_RS11510 or MAPS_RS08580

4. cysteine synthase (Thiosulfate), EC 2.5.1.47
   O-Acetyl-L-serine + Reduced thioredoxin + thiosulfate(2-) <=> Acetate + L-cysteine + H+ + Sulfite + Oxidized thioredoxin  (cytoplasm)
   Genes: WP_003873308.1 or MAPS_RS02005

5. Cysteine Desulfhydrase, EC 4.4.1.1
   L-cysteine + H2O => Hydrogen sulfide + Ammonium + Pyruvate  (cytoplasm)
   Genes: MAPS_RS03000 or MAPS_RS13995 or WP_003874987.1 or WP_003872425.1

6. cysteine synthase, EC 2.5.1.47
   O-Acetyl-L-serine + Hydrogen sulfide => Acetate + L-cysteine + H+  (cytoplasm)
   Genes: 1010838.3.1207_7.peg or 1010838.3.404_5.peg or 1010838.3.603_8.peg

7. O-succinylhomoserine lyase reversible, EC 4.2.99.9
   L-cysteine + O-Succinyl-L-homoserine <=> L-cystathionine + H+ + Succinate  (cytoplasm)
   Genes: WP_003872696.1

8. Cystathionine G-Lyase, EC 4.4.1.1
   L-cystathionine + H2O => 2-Oxobutanoate + L-cysteine + Ammonium  (cytoplasm)
   Genes: MAPS_RS03000 or MAPS_RS13995 or WP_003874987.1

9. O-succinylhomoserine lyase (H2S), irreversible, EC 4.2.99.9
   Hydrogen sulfide + O-Succinyl-L-homoserine => H+ + L-homocysteine + Succinate  (cytoplasm)
   Genes: MAPS_RS08580 or MAPS_RS11510 or WP_003873838.1

10. Adenosylhomocysteinase, EC 3.3.1.1
   S-Adenosyl-L-homocysteine + H2O <=> Adenosine + L-homocysteine  (cytoplasm)
   Genes: WP_003874564.1 or MAPS_RS12000 or MAPS_RS05225 or WP_003875869.1 or WP_003873151.1

11. Cystathionine Beta-Synthase, EC 4.2.1.22
   L-homocysteine + L-serine => L-cystathionine + H2O  (cytoplasm)
   Genes: 1010838.3.1207_7.peg or 1010838.3.404_5.peg or 1010838.3.603_8.peg

12. homocysteine S-methyltransferase, EC 2.1.1.10
   S-Adenosyl-L-methionine + L-homocysteine => S-Adenosyl-L-homocysteine + H+ + L-methionine  (cytoplasm)
   Genes: 1010838.3.3656.peg

13. Methyltransferase, EC 2.1.1.-
   5 Methyltetrahydropteroyltri L glutamate + S-Adenosyl-L-homocysteine + H+ <=> S-Adenosyl-L-methionine + Tetrahydropteroyltri L glutamate  (cytoplasm)
   Genes: MAPS_RS16110 or WP_003875412.1

14. S-adenosyl-L-methionine:(S)-coclaurine-N-methyltransferase
   S-Adenosyl-L-methionine + (S)-Coclaurine <=> S-Adenosyl-L-homocysteine + H+ + (S)-N-Methylcoclaurine  (cytoplasm)
   Genes: MAPS_RS09025 or MAPS_RS09020

15. S-adenosyl-L-methionine:myricetin O-methyltransferase
   S-Adenosyl-L-methionine + 3-O-Methylmyricetin <=> S-Adenosyl-L-homocysteine + H+ + 3,5-O-Dimethylmyricetin  (cytoplasm)
   Genes: WP_003872840.1

16. S-adenosyl-L-methionine:(S)-corytuberine N-methyltransferase
   S-Adenosyl-L-methionine + (S)-Corytuberine <=> S-Adenosyl-L-homocysteine + Magnoflorine  (cytoplasm)
   Genes: WP_009977502.1 or WP_031350157.1

17. S-Adenosyl-L-methionine:myo-inositol 1-O-methyltransferase
   S-Adenosyl-L-methionine + myo-inositol <=> 1-O-Methyl-myo-inositol + S-Adenosyl-L-homocysteine + H+  (cytoplasm)
   Genes: WP_003873350.1 or MAPS_RS06245

18. S-Adenosyl-L-methionine:Nalpha,Nalpha-dimethyl-L-histidine Nalpha-methyltransferase
   S-Adenosyl-L-methionine + Nalpha,Nalpha-Dimethyl-L-histidine <=> S-Adenosyl-L-homocysteine + H+ + Nalpha,Nalpha,Nalpha-Trimethyl-L-histidine  (cytoplasm)
   Genes: MAPS_RS06245 or WP_003873350.1

19. S-adenosyl-L-methionine:S-adenosyl-L-methionine 3-amino-3-carboxypropyltransferase
   3 S-Adenosyl-L-methionine <=> 3 5-Methylthioadenosine + 4 H+ + Nicotianamine  (cytoplasm)
   Genes: MAPS_RS02005 or WP_003873308.1

20. Methionine Adenosyltransferase, EC 2.5.1.6
   ATP + H2O + L-methionine => S-Adenosyl-L-methionine + phosphate + Diphosphate  (cytoplasm)
   Genes: MAPS_RS02265

21. L-methionine-S-oxide reductase, reversible, EC 1.8.4.13, 1.8.4.14
   L-Methionine Sulfoxide + Reduced thioredoxin <=> H2O + L-methionine + Oxidized thioredoxin  (cytoplasm)
   Genes: MAPS_RS10330

22. Homocysteine Methyltransferase, EC 2.1.1.10
   L-homocysteine + S-Methyl-L-methionine => H+ + 2 L-methionine  (cytoplasm)
   Genes: WP_016706138.1 or MAPS_RS18250

23. Methionine Synthase, EC 2.1.1.13
   5-Methyltetrahydrofolate + L-homocysteine => H+ + L-methionine + 5,6,7,8-Tetrahydrofolate  (cytoplasm)
   Genes: 1010838.3.89.peg

24. 5 methyltetrahydropteroyltriglutamate homocysteine S methyltransferase, EC 2.1.1.14
   5 Methyltetrahydropteroyltri L glutamate + L-homocysteine => L-methionine + Tetrahydropteroyltri L glutamate  (cytoplasm)
   Genes: 1010838.3.3233_18.peg

25. 3-sulfolactate bisulfite-lyase
   3-Sulfolactate <=> H+ + Pyruvate + Sulfite  (cytoplasm)
   Genes: WP_003876496.1 or MAPS_RS09595

26. 3-Mercaptopyruvate:Cyanide Sulfurtransferase, EC 2.8.1.2
   3-mercaptopyruvate + Sulfite => Pyruvate + thiosulfate(2-)  (cytoplasm)
   Genes: MAPS_RS19880

27. 3-Mercaptolactate:NAD+ Oxidoreductase, EC 1.1.1.27
   3-Mercaptolactate + NAD+ <=> H+ + 3-mercaptopyruvate + NADH  (cytoplasm)
   Genes: MAPS_RS21635

28. 3-Mercaptopyruvate Sulfurtransferase, EC 2.8.1.2
   hydrogen cyanide + 3-mercaptopyruvate => H+ + Pyruvate + thiocyanate  (cytoplasm)
   Genes: MAPS_RS19880

29. RE3009C
   Phosphoadenosine phosphosulfate + Reduced thioredoxin => 2 H+ + adenosine 3,5-bismonophosphate(4-) + Sulfite + Oxidized thioredoxin  (cytoplasm)
   Genes: (MAPS_RS18600 or MAPS_RS01555) and (MAPS_RS18600 or MAPS_RS01555)

30. Serine acetyltransferase (EC 2.3.1.30)
   Acetyl-CoA + L-serine => O-Acetyl-L-serine + CoA  (cytoplasm)
   Genes: 1010838.3.2788_4.peg or 1010838.3.405_1.peg

31. O-succinylhomoserine lyase (elimination)
   H2O + O-Succinyl-L-homoserine => 2-Oxobutanoate + H+ + Ammonium + Succinate  (cytoplasm)
   Genes: WP_003872696.1

32. 2-keto-4-methylthiobutyrate transamination, EC 2.6.1.5, 2.6.1.57
   2-keto-4-methylthiobutyrate + L-glutamate => 2-Oxoglutarate + L-methionine  (cytoplasm)
   Genes: MAPS_RS04175